P3_A10 (Mvgnu/glyclact): Exchange and demand reactions
Organism: an organism or community that the file does not name
353 reactions.

Boundary reactions, extracellular space, both ways: 1,4-alpha-D-glucan; 1,5-Diaminopentane; 2',3'-Cyclic AMP; 2',3'-Cyclic CMP; 2',3'-Cyclic GMP; 2',3'-Cyclic UMP; 2-3-dihydroxybenzoylserine trimer; 2,5-diketo-D-gluconate; Meso-2,6-Diaminoheptanedioate; 2-Aminoethylphosphonate; 2-Dehydro-3-deoxy-D-gluconate; 2 Hydroxymethyl phenol; N 2 methyl 3 5 dinitrophenyl 4 methyl 3 5 dinitroaniline; 2-Oxobutanoate; 2-Phosphoglycolate; 3,4-Dihydroxybenzoate; 3,4-Dihydroxyphenylacetaldehyde; N N bis 3 5 dinitrotolyl amine; Guanosine 3 phosphate; 3-hydroxycinnamic acid; 3-(3-hydroxy-phenyl)propionate; 3-Methylbutanoic acid; 4-Aminobutanoate; 4-Amino-5-hydroxymethyl-2-methylpyrimidine; 4-Hydroxy-benzyl alcohol; 4-Hydroxybenzaldehyde; 4-Hydroxybenzoate; 4 Hydroxyphenylacetic acid C8H8O3; 4-Hydroxyphenylacetaldehyde; 4-Hydroxyphenylacetate; 4 Oxopentanoate; 5-Dehydro-D-gluconate; L-alanine-L-glutamate; Alpha L Arabinan; L-Cysteate; 4-aminobenzoate-glutamate; L Arabinitol; L Arabinitol; Acetate; Acetaldehyde; N-Acetyl-D-galactosamine 1-phosphate; N-Acetyl-D-glucosamine; N-Acetyl-D-mannosamine; N-Acetylneuraminate; O-Acetyl-L-serine; R Acetoin; Acetamide; Adenine; Adenosine; Beta-Alanine; Ala L asp L; Ala L glu L; D-Alanine; L-Alanine; D-Alanyl-D-alanine; D-Allose; AMP; N-Acetyl-D-glucosamine(anhydrous)N-Acetylmuramic acid; D Arabinose; L-Arabinose; Alpha-L-Arabinan (3 subunits); Arbutin 6-phosphate; Arbutin; L-Arginine; L-Ascorbate; L-Asparagine; Arsenite; Arsenate; D-Aspartate; L-Aspartate; R R 2 3 Butanediol; Biotin; Butanol; Butyrate (n-C4:0); Butanesulfonate; Butanesulfonate; Benzoate; Benzaldehyde; Calcium; L-Carnosine; Cadmium; Cellulose (n=4 repeating units); Cellobiose; Cys Gly; Choline; Choline sulfate; Chorismate; N,N'-diacetylchitobiose; Citrate; Chloride; Chloramphenicol; CMP; CO2; Carbon monoxide; Co2+; L-Carnitine; Chromate; Cytosine; Crotonobetaine; Copper; Cu+; Hydrogen cyanide; L-Cysteine; Cytidine; 2,3-dihydroxybenzoate; Deoxyadenosine; DAMP; Decanoate (n-C10:0); DCMP; Deoxycytidine; Dextrin; DGMP; Deoxyguanosine; DIMP C10H12N4O7P; Deoxyinosine; Dimethyl sulfone; Dopamine; Deoxyribose; DTMP; DUMP; Deoxyuridine; 1-deoxy-D-xylulose; Ethanesulfonate; Ethanesulfonate; Ethanol; Flavin adenine dinucleotide oxidized; Formaldehyde; Fe2+; Iron (Fe3+); Fe(III)dicitrate; 2-3-dihydroxybenzoylserine trimer-Fe-III; Ferrypyoverdine P putida KT2440 specific; Fe-enterobactin; FMN C17H19N4O9P; Folate; Formate; D-Fructose; Fumarate; Sn-Glycero-3-phosphocholine; Sn-Glycero-3-phosphoethanolamine; Glycerophosphoglycerol; Sn-Glycero-3-phospho-1-inositol; Glycerophosphoserine; Alpha-D-Galactose 1-phosphate; Beta D-Galactose; D-Galactose; D-Galactarate; L-Galactonate; Galactomannan(n=4 repeat units mannose, alpha-1,4 man); Galactomannan(n=6 repeat units mannose, alpha-1,4 man).
Boundary reactions, extracellular space, both ways: Galactitol; D-Galacturonate; D-Glucosamine; D-Glucose; Alpha D-glucose; Glucomannan (n=4 repeat units, glc beta-1,4 man); Glucomannan (n=6 repeat units, glc beta-1,4 man); D-Gluconate; D-Glucarate; D-Glucuronate; L-Glutamine; L-Glutamate; Beta-1,3/1,4-glucan (Barley, n=4, Glc beta1->3,4 Glc); Beta-1,3/1,4-glucan (Barley, n=6, Glc beta1->3,4 Glc); Gly asn L; Gly asp L; Glycine; Gly glu L; Gly pro L C7H12N2O3; D-Glyceraldehyde; Glycine betaine; Glycerol 2-phosphate; Glycerol 3-phosphate; Glycerol; Glycylglycine; Glycine-glycine-glutamine tripeptide; GMP; Oxidized glutathione; Reduced glutathione; Guanine; Hydrogen; Hydrogen peroxide; H2O; Hydrogen sulfide; H+; Bicarbonate; Hexanesulfonate; L-Histidine; Hydroquinone; Hexanoate (n-C6:0); Hypoxanthine; Isobutyrate; Indole 3 acetaldehyde; L-Isoleucine; IMP; Indole 3 acetate; Myo-Inositol; Inosine; Isethionic acid; Iron bound extracellular staphyloferrin A; Iron bound extracellular staphyloferrin B; Isethionate; Potassium; Lactose; L-Leucine; Leucylleucine; Lipoate; Laminaribiose; Linoleic acid (all cis C18:2) n-6; D-Lysine; L-Lysine; Lysine-glutamine-glycine tripeptide; Alpha Methyl D glucoside; D-Malate; L-Malate; Maltose; Maltoheptaose; Maltohexaose; Maltotriose; Maltotetraose; D-Mannose; Mannobiose (beta-1,4); 2(alpha-D-Mannosyl)-D-glycerate; Mannotriose (beta-1,4); Mannotetraose; Beta Methylglucoside; Melibiose; Methanol; Met L ala L C8H16N2O3S; D-Methionine; L-Methionine; L methionine R oxide; L Methionine S oxide; L-methionine-R-sulfoxide; L-Methionine Sulfoxide; Magnesium; Manganese; D-Mannitol 1-phosphate; D-Mannitol; Molybdate; Methanesulfonate; Nitrogen; Sodium; Nicotinate; Nicotinamide; Ammonium; Nickel; NMN; Nitrite; Nitrate; O2; Oxaloacetate; Octanoate (n-C8:0); Ornithine; Orotate; Oxalate; Phenylacetaldehyde; Phenylethyl alcohol; Phenethylamine; Pentanesulfonate; L-Phenylalanine; Protoheme; Phenol; Phosphate; Propionate (n-C3:0); Propanoyl phosphate; Phosphonate; Diphosphate; 1-Propanol; Phosphonate; L-Proline; L-Prolinylglycine; Proline-histidine-glutamine tripeptide; O-Phospho-L-serine; Pentanoate; Putrescine; Pyoverdine P putida specific; Pyruvate; Alpha-D-Ribose 5-phosphate; Raffinose; D-Ribose; Riboflavin C17H20N4O6; L-Rhamnose; Salmochelin-S2; Salmochelin-S2-Fe-III; Salmochelin-S4-Fe-III; Salmochelin-SX; Salicin; D-Sorbitol; Selenate; D-Serine; L-Serine; Serine-glutamine-glycine tripeptide; Shikimate; Selenite; Sulfite; Sulfate; Spermidine; Staphyloferrin A; Staphyloferrin B.
Boundary reactions, extracellular space, both ways: Succinate; Sucrose; Sulfoacetate; Sulfoacetate; Taurine; Thiocyanate; Thiamin; L-Threonine; L-Threonine O-3-phosphate; Thymine; Thymidine; 2 4 6 Trinitrotoluene; Toluene; Trehalose; L-Tryptophan; Thiosulfate; Trithionate; Tetracycline; Tyramine; L-Tyrosine; UDP-N-acetyl-3-O-(1-carboxyvinyl)-D-glucosamine; UDP-N-acetyl-D-glucosamine; Undecaprenyl diphosphate; Undecaprenyl phosphate; UDP-N-acetyl-D-galactosamine; UDPglucose; UDPgalactose; UDP-D-glucuronate; UMP; Uracil; Urate; Uridine; L-Valine; Vanillin; Vanillate; Xanthine; Xanthosine 5'-phosphate; Xanthosine; Xylotriose; D-Xylose; Xylan (4 backbone units, 1 glcur side chain); Xylan (8 backbone units, 2 glcur side chain); Xylobiose; Zinc; (S)-Lactate.
Boundary reactions, cytosol, leaves the system: 2-Octaprenyl-6-hydroxyphenol; P-Cresol; 4-Hydroxy-benzyl alcohol; 5'-deoxyribose; Heme O C49H56FeN4O5; Lipoate (protein bound); Molybdate; Siroheme.